One subsystem of Model Exported from COBRA Toolbox (emilpaulitz/PCM), a genome-scale metabolic model of an organism or community that the file does not name: 6 reactions and 1 gene.

1. L-arginine amidinohydrolase, EC 3.5.3.1
   H2O, water + L-Arginine + 0.00931979 prot_Q9ZPF5 → L-Ornithine + Urea  (chloroplast)
   Genes: At4g08870
   Note: Imported from aragem model, gpr from Uniprot

2. L-arginine amidinohydrolase (reversible), EC 3.5.3.1
   L-Ornithine + Urea + 0.00931979 prot_Q9ZPF5 → H2O, water + L-Arginine  (chloroplast)
   Genes: At4g08870
   Note: Imported from aragem model, gpr from Uniprot

3. (spontaneous) (reversible)
   H2O, water + H+, proton + (S)-1-pyrroline-5-carboxylate → L-glutamic  (chloroplast)

4. L-ornithine:2-oxo-acid aminotransferase (reversible), EC 2.6.1.13
   Glutamate + L-glutamic + 0.447731 prot_standard → alpha-Ketoglutarate, 2-Oxoglutarate + L-Ornithine + H+, proton  (chloroplast)
   Note: Evidence and GPR from Uniprot or BRENDA

5. L-ornithine:2-oxo-acid aminotransferase, EC 2.6.1.13
   alpha-Ketoglutarate, 2-Oxoglutarate + L-Ornithine + H+, proton + 0.447731 prot_standard → Glutamate + L-glutamic  (chloroplast)
   Note: Evidence and GPR from Uniprot or BRENDA

6. (spontaneous)
   L-glutamic → H2O, water + H+, proton + (S)-1-pyrroline-5-carboxylate  (chloroplast)

Subsystem: MetaCyc:L-arginine degradation VI (arginase 2 pathway)